Reactions with no subsystem in an organism or community that the file does not name (part 4 of 6)
Subsystem of lista-GEM (LabFisUFV/lista-GEM), a genome-scale metabolic model of an organism or community that the file does not name. It holds 807 reactions and 195 genes.

413. lipoyl-[acp]:protein N6-lipoyltransferase (r_4281), EC 2.3.1.181
   Apoprotein + Lipoyl-[acp] <-> ACP1 + Protein N6-(lipoyl)lysine  (mitochondrion)
   Genes: ODQ73839.1
   Note: Included by getModelFromHomology

414. protein N6-(octanoyl)lysine:sulfur sulfurtransferase (r_4323), EC 2.8.1.8
   2 S-adenosyl-L-methionine + Protein N6-(octanoyl)lysine + 2 Sulfur donor <-> 2 L-methionine + Protein N6-(lipoyl)lysine + 2 5'-Deoxyadenosine  (mitochondrion)
   Genes: ODQ73835.1
   Note: Included by getModelFromHomology

415. octanoyl-[acp]:sulfur sulfurtransferase (r_4324), EC 2.8.1.8
   octanoyl-ACP + 2 S-adenosyl-L-methionine + 2 Sulfur donor <-> 2 L-methionine + Lipoyl-[acp] + 2 5'-Deoxyadenosine  (mitochondrion)
   Genes: ODQ73835.1
   Note: Included by getModelFromHomology

416. ATP:D-fructose-6-phosphate 2-phosphotransferase (r_4282), EC 2.7.1.105, 3.1.3.46
   ATP + beta-D-Fructose 6-phosphate -> ADP + beta-D-fructose 2,6-bisphosphate + H+  (cytoplasm)
   Genes: ODQ72753.1 or ODQ76712.1
   Note: Included by getModelFromHomology

417. Glycolate:NAD+ oxidoreductase (r_4315), EC 1.1.1.26
   NAD + glycolate <-> glyoxylate + H+ + NADH  (cytoplasm)
   Genes: ODQ68964.1 or ODQ70189.1 or ODQ70722.1 or ODQ70964.1 or ODQ73623.1
   Note: Included by getModelFromHomology

418. Dol-P-Man:Man(7)GlcNAc(2)-PP-Dol alpha-1,6-mannosyltransferase (EC 2.4.1.260) (Asparagine-linked glycosylation protein 12) (Dolichyl-P-Man:Man(7)GlcNAc(2)-PP-dolichyl-alpha-1,6-mannosyltransferase) (Extracellular mutant protein 39) (Mannosyltransferase ALG12) (r_4316)
   dolichyl D-mannosyl phosphate + G10596 <-> dolichyl phosphate + G10597  (endoplasmic reticulum)
   Genes: ODQ72479.1
   Note: Included by getModelFromHomology

419. UDP-N-acetyl-D-glucosamine:dolichyl-phosphate N-acetyl-D-glucosamine phosphotransferase (r_4170), EC 2.7.8.15
   dolichyl phosphate + UDP-N-acetyl-alpha-D-glucosamine <-> N-Acetyl-D-glucosaminyldiphosphodolichol + UMP  (endoplasmic reticulum)
   Genes: ODQ70604.1
   Note: Included by getModelFromHomology

420. dolichyl beta-D-glucosyl phosphate:D-Man-alpha-(1->2)-D-Man-alpha-(1->2)-D-Man-alpha-(1->3)-[D-Man-alpha-(1->2)-D-Man-alpha-(1->3)-[D-Man-alpha-(1->2)-D-Man-alpha-(1->6)]-D-Man-alpha-(1->6)]-D-Man-beta-(1->4)-D-GlcNAc-beta-(1->4)-D-GlcNAc-diphosphodolichol alpha-1,3-glucosyltransferase (r_4320), EC 2.4.1.267
   Dolichyl beta-D-glucosyl phosphate + G00007 <-> dolichyl phosphate + H+ + G10598  (endoplasmic reticulum)
   Genes: ODQ75052.1
   Note: Included by getModelFromHomology

421. dolichyl beta-D-glucosyl phosphate:D-Glc-alpha-(1->3)-D-Man-alpha-(1->2)-D-Man-alpha-(1->2)-D-Man-alpha-(1->3)-[D-Man-alpha-(1->2)-D-Man-alpha-(1->3)-[D-Man-alpha-(1->2)-D-Man-alpha-(1->6)]-D-Man-alpha-(1->6)]-D-Man-beta-(1->4)-D-GlcNAc-beta-(1->4)-D-GlcNAc-diphosphodolichol alpha-1,3-glucosyltransferase (r_4321), EC 2.4.1.265
   Dolichyl beta-D-glucosyl phosphate + G10598 <-> dolichyl phosphate + H+ + G10599  (endoplasmic reticulum)
   Genes: ODQ71135.1
   Note: Included by getModelFromHomology

422. UDPglucose:dolichyl-phosphate beta-D-glucosyltransferase (r_4328), EC 2.4.1.117
   dolichyl phosphate + UDP-D-glucose <-> UDP + Dolichyl beta-D-glucosyl phosphate  (endoplasmic reticulum)
   Genes: ODQ72108.1
   Note: Included by getModelFromHomology

423. sucrose glucohydrolase (r_4317), EC 3.2.1.10
   H2O + sucrose <-> D-fructose + D-glucose  (cytoplasm)
   Genes: ODQ68842.1 or ODQ69164.1 or ODQ69382.1 or ODQ69915.1 or ODQ69958.1 or ODQ71069.1 or ODQ71836.1 or ODQ72872.1 or ODQ72902.1 or ODQ73295.1 or ODQ75363.1
   Note: Included by getModelFromHomology

424. Isomaltose 6-alpha-D-glucanohydrolase (r_4318), EC 3.2.1.10
   H2O + Isomaltose <-> D-glucose + alpha-D-Glucose  (cytoplasm)
   Genes: ODQ68842.1 or ODQ69164.1 or ODQ69382.1 or ODQ69915.1 or ODQ69958.1 or ODQ71069.1 or ODQ71836.1 or ODQ72872.1 or ODQ72902.1 or ODQ73295.1 or ODQ75363.1
   Note: Included by getModelFromHomology

425. Dextrin 6-alpha-D-glucanohydrolase (r_4319), EC 3.2.1.10
   2 H2O + Dextrin <-> 2 D-glucose  (cytoplasm)
   Genes: ODQ68842.1 or ODQ69164.1 or ODQ69382.1 or ODQ69915.1 or ODQ69958.1 or ODQ71069.1 or ODQ71836.1 or ODQ72872.1 or ODQ72902.1 or ODQ73295.1 or ODQ75363.1
   Note: Included by getModelFromHomology

426. Oligo-1,6-glucosidase IMA2 (EC 3.2.1.10) (Alpha-glucosidase) (Isomaltase 2) (r_4338)
   H2O + Starch <-> 2 alpha-D-Glucose  (cytoplasm)
   Genes: ODQ68842.1 or ODQ69164.1 or ODQ69382.1 or ODQ69915.1 or ODQ69958.1 or ODQ71069.1 or ODQ71836.1 or ODQ72872.1 or ODQ72902.1 or ODQ73295.1 or ODQ75363.1
   Note: Included by getModelFromHomology

427. Iron sulfur cluster assembly protein 2, mitochondrial (Iron sulfur cluster scaffold protein 2) (r_4325)
   S-sulfanyl-[L-cysteine desulfurase] + [disordered-form [Fe-S] cluster scaffold protein] -> S-sulfanyl-[cysteine desulfurase]-[disordered-form scaffold protein] complex  (mitochondrion)
   Genes: ODQ69728.1
   Note: Included by getModelFromHomology

428. levoglucosan kinase (r_4352)
   ATP + levoglucosan -> ADP + D-glucose 6-phosphate + H+  (cytoplasm)

429. CDP-diacylglycerol synthase (1-16:0, 2-18:2), mitochondrial membrane (t_0104)
   phosphatidate (1-16:0, 2-18:2) + CTP + H+ <-> CDP-diacylglycerol (1-16:0, 2-18:2) + diphosphate  (mitochondrial membrane)
   Genes: ODQ69519.1

430. CDP-diacylglycerol synthase (1-16:0, 2-18:3), mitochondrial membrane (t_0105)
   phosphatidate (1-16:0, 2-18:3) + CTP + H+ <-> CDP-diacylglycerol (1-16:0, 2-18:3) + diphosphate  (mitochondrial membrane)
   Genes: ODQ69519.1

431. CDP-diacylglycerol synthase (1-18:0, 2-18:1), mitochondrial membrane (t_0106)
   phosphatidate (1-18:0, 2-18:1) + CTP + H+ <-> CDP-diacylglycerol (1-18:0, 2-18:1) + diphosphate  (mitochondrial membrane)
   Genes: ODQ69519.1

432. CDP-diacylglycerol synthase (1-18:0, 2-18:2), mitochondrial membrane (t_0107)
   phosphatidate (1-18:0, 2-18:2) + CTP + H+ <-> CDP-diacylglycerol (1-18:0, 2-18:2) + diphosphate  (mitochondrial membrane)
   Genes: ODQ69519.1

433. CDP-diacylglycerol synthase (1-18:0, 2-18:3), mitochondrial membrane (t_0108)
   phosphatidate (1-18:0, 2-18:3) + CTP + H+ <-> CDP-diacylglycerol (1-18:0, 2-18:3) + diphosphate  (mitochondrial membrane)
   Genes: ODQ69519.1

434. fatty-acid--CoA ligase (palmitate), peroxisome (t_0235)
   ATP + CoA + palmitate <-> AMP + diphosphate + palmitoyl-CoA  (peroxisome)
   Genes: ODQ72423.1

435. fatty-acid--CoA ligase (stearate), peroxisome (t_0236)
   ATP + CoA + stearate <-> AMP + diphosphate + stearoyl-CoA  (peroxisome)
   Genes: ODQ72423.1

436. fatty-acid--CoA ligase (oleate), peroxisome (t_0237)
   ATP + CoA + oleate <-> AMP + diphosphate + oleoyl-CoA  (peroxisome)
   Genes: ODQ72423.1

437. fatty-acid--CoA ligase (linoleate), peroxisome (t_0238)
   linoleate + ATP + CoA <-> linoleoyl-CoA + AMP + diphosphate  (peroxisome)
   Genes: ODQ72423.1

438. fatty-acid--CoA ligase (linolenate), peroxisome (t_0239)
   linolenate + ATP + CoA <-> linolenoyl-CoA + AMP + diphosphate  (peroxisome)
   Genes: ODQ72423.1

439. lysoPC acyltransferase (1-18:0, 2-18:2), mitochondrial membrane (t_0260)
   1-acylglycerophosphocholine (18:0) + linoleoyl-CoA -> phosphatidylcholine (1-18:0, 2-18:2) + CoA  (mitochondrial membrane)

440. lysoPC acyltransferase (1-18:0, 2-18:3), mitochondrial membrane (t_0261)
   1-acylglycerophosphocholine (18:0) + linolenoyl-CoA -> phosphatidylcholine (1-18:0, 2-18:3) + CoA  (mitochondrial membrane)

441. PC phospholipase B (1-16:0, 2-18:2), cell envelope (t_0337)
   phosphatidylcholine (1-16:0, 2-18:2) + H2O -> linoleate + 1-acylglycerophosphocholine (16:0) + H+  (cell envelope)
   Genes: ODQ74378.1

442. PC phospholipase B (1-16:0, 2-18:3), cell envelope (t_0338)
   phosphatidylcholine (1-16:0, 2-18:3) + H2O -> linolenate + 1-acylglycerophosphocholine (16:0) + H+  (cell envelope)
   Genes: ODQ74378.1

443. PC phospholipase B (1-18:0, 2-18:2), cell envelope (t_0340)
   phosphatidylcholine (1-18:0, 2-18:2) + H2O -> linoleate + 1-acylglycerophosphocholine (18:0) + H+  (cell envelope)
   Genes: ODQ74378.1

444. PC phospholipase B (1-18:0, 2-18:3), cell envelope (t_0341)
   phosphatidylcholine (1-18:0, 2-18:3) + H2O -> linolenate + 1-acylglycerophosphocholine (18:0) + H+  (cell envelope)
   Genes: ODQ74378.1

445. PC phospholipase D (1-16:0, 2-18:2), cell envelope (t_0343)
   phosphatidylcholine (1-16:0, 2-18:2) + H2O -> phosphatidate (1-16:0, 2-18:2) + choline + H+  (cell envelope)
   Genes: ODQ74770.1

446. PC phospholipase D (1-16:0, 2-18:3), cell envelope (t_0344)
   phosphatidylcholine (1-16:0, 2-18:3) + H2O -> phosphatidate (1-16:0, 2-18:3) + choline + H+  (cell envelope)
   Genes: ODQ74770.1

447. PC phospholipase D (1-18:0, 2-18:2), cell envelope (t_0346)
   phosphatidylcholine (1-18:0, 2-18:2) + H2O -> phosphatidate (1-18:0, 2-18:2) + choline + H+  (cell envelope)
   Genes: ODQ74770.1

448. PC phospholipase D (1-18:0, 2-18:3), cell envelope (t_0347)
   phosphatidylcholine (1-18:0, 2-18:3) + H2O -> phosphatidate (1-18:0, 2-18:3) + choline + H+  (cell envelope)
   Genes: ODQ74770.1

449. PE phospholipase B (1-16:0, 2-18:2), cell envelope (t_0379)
   phosphatidylethanolamine (1-16:0, 2-18:2) + H2O -> linoleate + 1-acylglycerophosphoethanolamine (16:0) + H+  (cell envelope)
   Genes: ODQ74378.1

450. PE phospholipase B (1-16:0, 2-18:3), cell envelope (t_0380)
   phosphatidylethanolamine (1-16:0, 2-18:3) + H2O -> linolenate + 1-acylglycerophosphoethanolamine (16:0) + H+  (cell envelope)
   Genes: ODQ74378.1

451. PE phospholipase B (1-18:0, 2-18:2), cell envelope (t_0382)
   phosphatidylethanolamine (1-18:0, 2-18:2) + H2O -> linoleate + 1-acylglycerophosphoethanolamine (18:0) + H+  (cell envelope)
   Genes: ODQ74378.1

452. PE phospholipase B (1-18:0, 2-18:3), cell envelope (t_0383)
   phosphatidylethanolamine (1-18:0, 2-18:3) + H2O -> linolenate + 1-acylglycerophosphoethanolamine (18:0) + H+  (cell envelope)
   Genes: ODQ74378.1

453. phosphatidylinositol 3-kinase (1-16:0, 2-18:2), vacuolar membrane (t_0403)
   1-phosphatidyl-1D-myo-inositol (1-16:0, 2-18:2) + ATP -> 1-phosphatidyl-1D-myo-inositol 3-phosphate (1-16:0, 2-18:2) + H+ + ADP  (vacuolar membrane)
   Genes: ODQ70540.1 and ODQ70199.1

454. PI 3-P 5-kinase (1-16:0, 2-18:2), vacuolar membrane (t_0457)
   1-phosphatidyl-1D-myo-inositol 3-phosphate (1-16:0, 2-18:2) + ATP -> 1-phosphatidyl-1D-myo-inositol 3,5-bisphosphate (1-16:0, 2-18:2) + H+ + ADP  (vacuolar membrane)
   Genes: ODQ73775.1

455. PI 3,5-P2 phosphatase (1-16:0, 2-18:2), vacuolar membrane (t_0451)
   1-phosphatidyl-1D-myo-inositol 3,5-bisphosphate (1-16:0, 2-18:2) + H2O -> 1-phosphatidyl-1D-myo-inositol 3-phosphate (1-16:0, 2-18:2) + phosphate  (vacuolar membrane)
   Genes: ODQ70104.1

456. phosphatidylinositol 3-kinase (1-16:0, 2-18:3), vacuolar membrane (t_0404)
   1-phosphatidyl-1D-myo-inositol (1-16:0, 2-18:3) + ATP -> 1-phosphatidyl-1D-myo-inositol 3-phosphate (1-16:0, 2-18:3) + H+ + ADP  (vacuolar membrane)
   Genes: ODQ70540.1 and ODQ70199.1

457. PI 3-P 5-kinase (1-16:0, 2-18:3), vacuolar membrane (t_0458)
   1-phosphatidyl-1D-myo-inositol 3-phosphate (1-16:0, 2-18:3) + ATP -> 1-phosphatidyl-1D-myo-inositol 3,5-bisphosphate (1-16:0, 2-18:3) + H+ + ADP  (vacuolar membrane)
   Genes: ODQ73775.1

458. PI 3,5-P2 phosphatase (1-16:0, 2-18:3), vacuolar membrane (t_0452)
   1-phosphatidyl-1D-myo-inositol 3,5-bisphosphate (1-16:0, 2-18:3) + H2O -> 1-phosphatidyl-1D-myo-inositol 3-phosphate (1-16:0, 2-18:3) + phosphate  (vacuolar membrane)
   Genes: ODQ70104.1

459. phosphatidylinositol 3-kinase (1-18:0, 2-18:2), vacuolar membrane (t_0406)
   1-phosphatidyl-1D-myo-inositol (1-18:0, 2-18:2) + ATP -> 1-phosphatidyl-1D-myo-inositol 3-phosphate (1-18:0, 2-18:2) + H+ + ADP  (vacuolar membrane)
   Genes: ODQ70540.1 and ODQ70199.1

460. PI 3-P 5-kinase (1-18:0, 2-18:2), vacuolar membrane (t_0460)
   1-phosphatidyl-1D-myo-inositol 3-phosphate (1-18:0, 2-18:2) + ATP -> 1-phosphatidyl-1D-myo-inositol 3,5-bisphosphate (1-18:0, 2-18:2) + H+ + ADP  (vacuolar membrane)
   Genes: ODQ73775.1

461. PI 3,5-P2 phosphatase (1-18:0, 2-18:2), vacuolar membrane (t_0454)
   1-phosphatidyl-1D-myo-inositol 3,5-bisphosphate (1-18:0, 2-18:2) + H2O -> 1-phosphatidyl-1D-myo-inositol 3-phosphate (1-18:0, 2-18:2) + phosphate  (vacuolar membrane)
   Genes: ODQ70104.1

462. phosphatidylinositol 3-kinase (1-18:0, 2-18:3), vacuolar membrane (t_0407)
   1-phosphatidyl-1D-myo-inositol (1-18:0, 2-18:3) + ATP -> 1-phosphatidyl-1D-myo-inositol 3-phosphate (1-18:0, 2-18:3) + H+ + ADP  (vacuolar membrane)
   Genes: ODQ70540.1 and ODQ70199.1

463. PI 3-P 5-kinase (1-18:0, 2-18:3), vacuolar membrane (t_0461)
   1-phosphatidyl-1D-myo-inositol 3-phosphate (1-18:0, 2-18:3) + ATP -> 1-phosphatidyl-1D-myo-inositol 3,5-bisphosphate (1-18:0, 2-18:3) + H+ + ADP  (vacuolar membrane)
   Genes: ODQ73775.1

464. PI 3,5-P2 phosphatase (1-18:0, 2-18:3), vacuolar membrane (t_0455)
   1-phosphatidyl-1D-myo-inositol 3,5-bisphosphate (1-18:0, 2-18:3) + H2O -> 1-phosphatidyl-1D-myo-inositol 3-phosphate (1-18:0, 2-18:3) + phosphate  (vacuolar membrane)
   Genes: ODQ70104.1

465. phosphatidylinositol 4-kinase (1-16:0, 2-18:2), vacuolar membrane (t_0415)
   1-phosphatidyl-1D-myo-inositol (1-16:0, 2-18:2) + ATP -> 1-phosphatidyl-1D-myo-inositol 4-phosphate (1-16:0, 2-18:2) + H+ + ADP  (vacuolar membrane)
   Genes: ODQ73667.1 or ODQ73769.1

466. phosphatidylinositol 4-kinase (1-16:0, 2-18:3), vacuolar membrane (t_0416)
   1-phosphatidyl-1D-myo-inositol (1-16:0, 2-18:3) + ATP -> 1-phosphatidyl-1D-myo-inositol 4-phosphate (1-16:0, 2-18:3) + H+ + ADP  (vacuolar membrane)
   Genes: ODQ73667.1 or ODQ73769.1

467. phosphatidylinositol 4-kinase (1-18:0, 2-18:2), vacuolar membrane (t_0418)
   1-phosphatidyl-1D-myo-inositol (1-18:0, 2-18:2) + ATP -> 1-phosphatidyl-1D-myo-inositol 4-phosphate (1-18:0, 2-18:2) + H+ + ADP  (vacuolar membrane)
   Genes: ODQ73667.1 or ODQ73769.1

468. phosphatidylinositol 4-kinase (1-18:0, 2-18:3), vacuolar membrane (t_0419)
   1-phosphatidyl-1D-myo-inositol (1-18:0, 2-18:3) + ATP -> 1-phosphatidyl-1D-myo-inositol 4-phosphate (1-18:0, 2-18:3) + H+ + ADP  (vacuolar membrane)
   Genes: ODQ73667.1 or ODQ73769.1

469. phosphatidylinositol 4-kinase (1-16:0, 2-18:2), nucleus (t_0427)
   1-phosphatidyl-1D-myo-inositol (1-16:0, 2-18:2) + ATP -> 1-phosphatidyl-1D-myo-inositol 4-phosphate (1-16:0, 2-18:2) + ADP + H+  (nucleus)
   Genes: ODQ73667.1

470. PI 4-P 5-kinase (1-16:0, 2-18:2), nucleus (t_0487)
   1-phosphatidyl-1D-myo-inositol 4-phosphate (1-16:0, 2-18:2) + ATP -> 1-phosphatidyl-1D-myo-inositol 4,5-bisphosphate (1-16:0, 2-18:2) + ADP + H+  (nucleus)
   Genes: ODQ74924.1

471. PI 4,5-P2 phospholipase C (1-16:0, 2-18:2), nucleus (t_0481)
   1-phosphatidyl-1D-myo-inositol 4,5-bisphosphate (1-16:0, 2-18:2) + H2O -> diglyceride (1-16:0, 2-18:2) + 1D-myo-inositol 1,4,5-trisphosphate + H+  (nucleus)
   Genes: ODQ70348.1

472. phosphatidylinositol 4-kinase (1-16:0, 2-18:3), nucleus (t_0428)
   1-phosphatidyl-1D-myo-inositol (1-16:0, 2-18:3) + ATP -> 1-phosphatidyl-1D-myo-inositol 4-phosphate (1-16:0, 2-18:3) + ADP + H+  (nucleus)
   Genes: ODQ73667.1

473. PI 4-P 5-kinase (1-16:0, 2-18:3), nucleus (t_0488)
   1-phosphatidyl-1D-myo-inositol 4-phosphate (1-16:0, 2-18:3) + ATP -> 1-phosphatidyl-1D-myo-inositol 4,5-bisphosphate (1-16:0, 2-18:3) + ADP + H+  (nucleus)
   Genes: ODQ74924.1

474. PI 4,5-P2 phospholipase C (1-16:0, 2-18:3), nucleus (t_0482)
   1-phosphatidyl-1D-myo-inositol 4,5-bisphosphate (1-16:0, 2-18:3) + H2O -> diglyceride (1-16:0, 2-18:3) + 1D-myo-inositol 1,4,5-trisphosphate + H+  (nucleus)
   Genes: ODQ70348.1

475. phosphatidylinositol 4-kinase (1-18:0, 2-18:2), nucleus (t_0430)
   1-phosphatidyl-1D-myo-inositol (1-18:0, 2-18:2) + ATP -> 1-phosphatidyl-1D-myo-inositol 4-phosphate (1-18:0, 2-18:2) + ADP + H+  (nucleus)
   Genes: ODQ73667.1

476. PI 4-P 5-kinase (1-18:0, 2-18:2), nucleus (t_0490)
   1-phosphatidyl-1D-myo-inositol 4-phosphate (1-18:0, 2-18:2) + ATP -> 1-phosphatidyl-1D-myo-inositol 4,5-bisphosphate (1-18:0, 2-18:2) + ADP + H+  (nucleus)
   Genes: ODQ74924.1

477. PI 4,5-P2 phospholipase C (1-18:0, 2-18:2), nucleus (t_0484)
   1-phosphatidyl-1D-myo-inositol 4,5-bisphosphate (1-18:0, 2-18:2) + H2O -> diglyceride (1-18:0, 2-18:2) + 1D-myo-inositol 1,4,5-trisphosphate + H+  (nucleus)
   Genes: ODQ70348.1

478. phosphatidylinositol 4-kinase (1-18:0, 2-18:3), nucleus (t_0431)
   1-phosphatidyl-1D-myo-inositol (1-18:0, 2-18:3) + ATP -> 1-phosphatidyl-1D-myo-inositol 4-phosphate (1-18:0, 2-18:3) + ADP + H+  (nucleus)
   Genes: ODQ73667.1

479. PI 4-P 5-kinase (1-18:0, 2-18:3), nucleus (t_0491)
   1-phosphatidyl-1D-myo-inositol 4-phosphate (1-18:0, 2-18:3) + ATP -> 1-phosphatidyl-1D-myo-inositol 4,5-bisphosphate (1-18:0, 2-18:3) + ADP + H+  (nucleus)
   Genes: ODQ74924.1

480. PI 4,5-P2 phospholipase C (1-18:0, 2-18:3), nucleus (t_0485)
   1-phosphatidyl-1D-myo-inositol 4,5-bisphosphate (1-18:0, 2-18:3) + H2O -> diglyceride (1-18:0, 2-18:3) + 1D-myo-inositol 1,4,5-trisphosphate + H+  (nucleus)
   Genes: ODQ70348.1

481. PI 3,5-P2 phosphatase (1-16:0, 2-18:2), cell envelope (t_0445)
   1-phosphatidyl-1D-myo-inositol 3,5-bisphosphate (1-16:0, 2-18:2) + H2O -> 1-phosphatidyl-1D-myo-inositol 3-phosphate (1-16:0, 2-18:2) + phosphate  (cell envelope)
   Genes: ODQ70104.1

482. PI 3-P phosphatase (1-16:0, 2-18:2), cell envelope (t_0463)
   1-phosphatidyl-1D-myo-inositol 3-phosphate (1-16:0, 2-18:2) + H2O -> 1-phosphatidyl-1D-myo-inositol (1-16:0, 2-18:2) + phosphate  (cell envelope)
   Genes: ODQ70104.1

483. phosphatidylinositol 4-kinase (1-16:0, 2-18:2), cell envelope (t_0409)
   1-phosphatidyl-1D-myo-inositol (1-16:0, 2-18:2) + ATP -> 1-phosphatidyl-1D-myo-inositol 4-phosphate (1-16:0, 2-18:2) + H+ + ADP  (cell envelope)
   Genes: ODQ73667.1 or ODQ73769.1

484. PI 4-P 5-kinase (1-16:0, 2-18:2), cell envelope (t_0493)
   1-phosphatidyl-1D-myo-inositol 4-phosphate (1-16:0, 2-18:2) + ATP -> 1-phosphatidyl-1D-myo-inositol 4,5-bisphosphate (1-16:0, 2-18:2) + H+ + ADP  (cell envelope)
   Genes: ODQ74924.1

485. PI 4,5-P2 phosphatase (1-16:0, 2-18:2), cell envelope (t_0475)
   1-phosphatidyl-1D-myo-inositol 4,5-bisphosphate (1-16:0, 2-18:2) + H2O -> 1-phosphatidyl-1D-myo-inositol 4-phosphate (1-16:0, 2-18:2) + phosphate  (cell envelope)
   Genes: ODQ70104.1

486. PI 4-P phosphatase (1-16:0, 2-18:2), cell envelope (t_0499)
   1-phosphatidyl-1D-myo-inositol 4-phosphate (1-16:0, 2-18:2) + H2O -> 1-phosphatidyl-1D-myo-inositol (1-16:0, 2-18:2) + phosphate  (cell envelope)
   Genes: ODQ70104.1

487. PI phospholipase B (1-16:0, 2-18:2), cell envelope (t_0517)
   1-phosphatidyl-1D-myo-inositol (1-16:0, 2-18:2) + H2O -> linoleate + 1-acylglycerophosphoinositol (16:0) + H+  (cell envelope)
   Genes: ODQ74378.1

488. PI 3,5-P2 phosphatase (1-16:0, 2-18:3), cell envelope (t_0446)
   1-phosphatidyl-1D-myo-inositol 3,5-bisphosphate (1-16:0, 2-18:3) + H2O -> 1-phosphatidyl-1D-myo-inositol 3-phosphate (1-16:0, 2-18:3) + phosphate  (cell envelope)
   Genes: ODQ70104.1

489. PI 3-P phosphatase (1-16:0, 2-18:3), cell envelope (t_0464)
   1-phosphatidyl-1D-myo-inositol 3-phosphate (1-16:0, 2-18:3) + H2O -> 1-phosphatidyl-1D-myo-inositol (1-16:0, 2-18:3) + phosphate  (cell envelope)
   Genes: ODQ70104.1

490. phosphatidylinositol 4-kinase (1-16:0, 2-18:3), cell envelope (t_0410)
   1-phosphatidyl-1D-myo-inositol (1-16:0, 2-18:3) + ATP -> 1-phosphatidyl-1D-myo-inositol 4-phosphate (1-16:0, 2-18:3) + H+ + ADP  (cell envelope)
   Genes: ODQ73667.1 or ODQ73769.1

491. PI 4-P 5-kinase (1-16:0, 2-18:3), cell envelope (t_0494)
   1-phosphatidyl-1D-myo-inositol 4-phosphate (1-16:0, 2-18:3) + ATP -> 1-phosphatidyl-1D-myo-inositol 4,5-bisphosphate (1-16:0, 2-18:3) + H+ + ADP  (cell envelope)
   Genes: ODQ74924.1

492. PI 4,5-P2 phosphatase (1-16:0, 2-18:3), cell envelope (t_0476)
   1-phosphatidyl-1D-myo-inositol 4,5-bisphosphate (1-16:0, 2-18:3) + H2O -> 1-phosphatidyl-1D-myo-inositol 4-phosphate (1-16:0, 2-18:3) + phosphate  (cell envelope)
   Genes: ODQ70104.1

493. PI 4-P phosphatase (1-16:0, 2-18:3), cell envelope (t_0500)
   1-phosphatidyl-1D-myo-inositol 4-phosphate (1-16:0, 2-18:3) + H2O -> 1-phosphatidyl-1D-myo-inositol (1-16:0, 2-18:3) + phosphate  (cell envelope)
   Genes: ODQ70104.1

494. PI phospholipase B (1-16:0, 2-18:3), cell envelope (t_0518)
   1-phosphatidyl-1D-myo-inositol (1-16:0, 2-18:3) + H2O -> linolenate + 1-acylglycerophosphoinositol (16:0) + H+  (cell envelope)
   Genes: ODQ74378.1

495. PI 3,5-P2 phosphatase (1-18:0, 2-18:2), cell envelope (t_0448)
   1-phosphatidyl-1D-myo-inositol 3,5-bisphosphate (1-18:0, 2-18:2) + H2O -> 1-phosphatidyl-1D-myo-inositol 3-phosphate (1-18:0, 2-18:2) + phosphate  (cell envelope)
   Genes: ODQ70104.1

496. PI 3-P phosphatase (1-18:0, 2-18:2), cell envelope (t_0466)
   1-phosphatidyl-1D-myo-inositol 3-phosphate (1-18:0, 2-18:2) + H2O -> 1-phosphatidyl-1D-myo-inositol (1-18:0, 2-18:2) + phosphate  (cell envelope)
   Genes: ODQ70104.1

497. phosphatidylinositol 4-kinase (1-18:0, 2-18:2), cell envelope (t_0412)
   1-phosphatidyl-1D-myo-inositol (1-18:0, 2-18:2) + ATP -> 1-phosphatidyl-1D-myo-inositol 4-phosphate (1-18:0, 2-18:2) + H+ + ADP  (cell envelope)
   Genes: ODQ73667.1 or ODQ73769.1

498. PI 4-P 5-kinase (1-18:0, 2-18:2), cell envelope (t_0496)
   1-phosphatidyl-1D-myo-inositol 4-phosphate (1-18:0, 2-18:2) + ATP -> 1-phosphatidyl-1D-myo-inositol 4,5-bisphosphate (1-18:0, 2-18:2) + H+ + ADP  (cell envelope)
   Genes: ODQ74924.1

499. PI 4,5-P2 phosphatase (1-18:0, 2-18:2), cell envelope (t_0478)
   1-phosphatidyl-1D-myo-inositol 4,5-bisphosphate (1-18:0, 2-18:2) + H2O -> 1-phosphatidyl-1D-myo-inositol 4-phosphate (1-18:0, 2-18:2) + phosphate  (cell envelope)
   Genes: ODQ70104.1

500. PI 4-P phosphatase (1-18:0, 2-18:2), cell envelope (t_0502)
   1-phosphatidyl-1D-myo-inositol 4-phosphate (1-18:0, 2-18:2) + H2O -> 1-phosphatidyl-1D-myo-inositol (1-18:0, 2-18:2) + phosphate  (cell envelope)
   Genes: ODQ70104.1

501. PI phospholipase B (1-18:0, 2-18:2), cell envelope (t_0520)
   1-phosphatidyl-1D-myo-inositol (1-18:0, 2-18:2) + H2O -> linoleate + 1-acylglycerophosphoinositol (18:0) + H+  (cell envelope)
   Genes: ODQ74378.1

502. PI 3,5-P2 phosphatase (1-18:0, 2-18:3), cell envelope (t_0449)
   1-phosphatidyl-1D-myo-inositol 3,5-bisphosphate (1-18:0, 2-18:3) + H2O -> 1-phosphatidyl-1D-myo-inositol 3-phosphate (1-18:0, 2-18:3) + phosphate  (cell envelope)
   Genes: ODQ70104.1

503. PI 3-P phosphatase (1-18:0, 2-18:3), cell envelope (t_0467)
   1-phosphatidyl-1D-myo-inositol 3-phosphate (1-18:0, 2-18:3) + H2O -> 1-phosphatidyl-1D-myo-inositol (1-18:0, 2-18:3) + phosphate  (cell envelope)
   Genes: ODQ70104.1

504. phosphatidylinositol 4-kinase (1-18:0, 2-18:3), cell envelope (t_0413)
   1-phosphatidyl-1D-myo-inositol (1-18:0, 2-18:3) + ATP -> 1-phosphatidyl-1D-myo-inositol 4-phosphate (1-18:0, 2-18:3) + H+ + ADP  (cell envelope)
   Genes: ODQ73667.1 or ODQ73769.1

505. PI 4-P 5-kinase (1-18:0, 2-18:3), cell envelope (t_0497)
   1-phosphatidyl-1D-myo-inositol 4-phosphate (1-18:0, 2-18:3) + ATP -> 1-phosphatidyl-1D-myo-inositol 4,5-bisphosphate (1-18:0, 2-18:3) + H+ + ADP  (cell envelope)
   Genes: ODQ74924.1

506. PI 4,5-P2 phosphatase (1-18:0, 2-18:3), cell envelope (t_0479)
   1-phosphatidyl-1D-myo-inositol 4,5-bisphosphate (1-18:0, 2-18:3) + H2O -> 1-phosphatidyl-1D-myo-inositol 4-phosphate (1-18:0, 2-18:3) + phosphate  (cell envelope)
   Genes: ODQ70104.1

507. PI 4-P phosphatase (1-18:0, 2-18:3), cell envelope (t_0503)
   1-phosphatidyl-1D-myo-inositol 4-phosphate (1-18:0, 2-18:3) + H2O -> 1-phosphatidyl-1D-myo-inositol (1-18:0, 2-18:3) + phosphate  (cell envelope)
   Genes: ODQ70104.1

508. PI phospholipase B (1-18:0, 2-18:3), cell envelope (t_0521)
   1-phosphatidyl-1D-myo-inositol (1-18:0, 2-18:3) + H2O -> linolenate + 1-acylglycerophosphoinositol (18:0) + H+  (cell envelope)
   Genes: ODQ74378.1

509. PI 3-P phosphatase (1-16:0, 2-18:2), Golgi membrane (t_0469)
   1-phosphatidyl-1D-myo-inositol 3-phosphate (1-16:0, 2-18:2) + H2O -> 1-phosphatidyl-1D-myo-inositol (1-16:0, 2-18:2) + phosphate  (Golgi membrane)
   Genes: ODQ70104.1

510. phosphatidylinositol 4-kinase (1-16:0, 2-18:2), Golgi membrane (t_0421)
   1-phosphatidyl-1D-myo-inositol (1-16:0, 2-18:2) + ATP -> 1-phosphatidyl-1D-myo-inositol 4-phosphate (1-16:0, 2-18:2) + H+ + ADP  (Golgi membrane)
   Genes: ODQ73667.1 and ODQ73769.1

511. PI 4-P phosphatase (1-16:0, 2-18:2), Golgi membrane (t_0511)
   1-phosphatidyl-1D-myo-inositol 4-phosphate (1-16:0, 2-18:2) + H2O -> 1-phosphatidyl-1D-myo-inositol (1-16:0, 2-18:2) + phosphate  (Golgi membrane)
   Genes: ODQ76137.1

512. PI 3-P phosphatase (1-16:0, 2-18:3), Golgi membrane (t_0470)
   1-phosphatidyl-1D-myo-inositol 3-phosphate (1-16:0, 2-18:3) + H2O -> 1-phosphatidyl-1D-myo-inositol (1-16:0, 2-18:3) + phosphate  (Golgi membrane)
   Genes: ODQ70104.1

513. phosphatidylinositol 4-kinase (1-16:0, 2-18:3), Golgi membrane (t_0422)
   1-phosphatidyl-1D-myo-inositol (1-16:0, 2-18:3) + ATP -> 1-phosphatidyl-1D-myo-inositol 4-phosphate (1-16:0, 2-18:3) + H+ + ADP  (Golgi membrane)
   Genes: ODQ73667.1 and ODQ73769.1

514. PI 4-P phosphatase (1-16:0, 2-18:3), Golgi membrane (t_0512)
   1-phosphatidyl-1D-myo-inositol 4-phosphate (1-16:0, 2-18:3) + H2O -> 1-phosphatidyl-1D-myo-inositol (1-16:0, 2-18:3) + phosphate  (Golgi membrane)
   Genes: ODQ76137.1

515. PI 3-P phosphatase (1-18:0, 2-18:2), Golgi membrane (t_0472)
   1-phosphatidyl-1D-myo-inositol 3-phosphate (1-18:0, 2-18:2) + H2O -> 1-phosphatidyl-1D-myo-inositol (1-18:0, 2-18:2) + phosphate  (Golgi membrane)
   Genes: ODQ70104.1

516. phosphatidylinositol 4-kinase (1-18:0, 2-18:2), Golgi membrane (t_0424)
   1-phosphatidyl-1D-myo-inositol (1-18:0, 2-18:2) + ATP -> 1-phosphatidyl-1D-myo-inositol 4-phosphate (1-18:0, 2-18:2) + H+ + ADP  (Golgi membrane)
   Genes: ODQ73667.1 and ODQ73769.1

517. PI 4-P phosphatase (1-18:0, 2-18:2), Golgi membrane (t_0514)
   1-phosphatidyl-1D-myo-inositol 4-phosphate (1-18:0, 2-18:2) + H2O -> 1-phosphatidyl-1D-myo-inositol (1-18:0, 2-18:2) + phosphate  (Golgi membrane)
   Genes: ODQ76137.1

518. PI 3-P phosphatase (1-18:0, 2-18:3), Golgi membrane (t_0473)
   1-phosphatidyl-1D-myo-inositol 3-phosphate (1-18:0, 2-18:3) + H2O -> 1-phosphatidyl-1D-myo-inositol (1-18:0, 2-18:3) + phosphate  (Golgi membrane)
   Genes: ODQ70104.1

519. phosphatidylinositol 4-kinase (1-18:0, 2-18:3), Golgi membrane (t_0425)
   1-phosphatidyl-1D-myo-inositol (1-18:0, 2-18:3) + ATP -> 1-phosphatidyl-1D-myo-inositol 4-phosphate (1-18:0, 2-18:3) + H+ + ADP  (Golgi membrane)
   Genes: ODQ73667.1 and ODQ73769.1

520. PI 4-P phosphatase (1-18:0, 2-18:3), Golgi membrane (t_0515)
   1-phosphatidyl-1D-myo-inositol 4-phosphate (1-18:0, 2-18:3) + H2O -> 1-phosphatidyl-1D-myo-inositol (1-18:0, 2-18:3) + phosphate  (Golgi membrane)
   Genes: ODQ76137.1

521. PI 4-P phosphatase (1-16:0, 2-18:1), endoplasmic reticulum membrane (t_0504)
   H2O + 1-phosphatidyl-1D-myo-inositol 4-phosphate (1-16:0, 2-18:1) -> phosphate + 1-phosphatidyl-1D-myo-inositol (1-16:0, 2-18:1)  (endoplasmic reticulum membrane)
   Genes: ODQ70104.1

522. PI 4-P phosphatase (1-16:0, 2-18:2), endoplasmic reticulum membrane (t_0505)
   1-phosphatidyl-1D-myo-inositol 4-phosphate (1-16:0, 2-18:2) + H2O -> 1-phosphatidyl-1D-myo-inositol (1-16:0, 2-18:2) + phosphate  (endoplasmic reticulum membrane)
   Genes: ODQ70104.1

523. PI 4-P phosphatase (1-16:0, 2-18:3), endoplasmic reticulum membrane (t_0506)
   1-phosphatidyl-1D-myo-inositol 4-phosphate (1-16:0, 2-18:3) + H2O -> 1-phosphatidyl-1D-myo-inositol (1-16:0, 2-18:3) + phosphate  (endoplasmic reticulum membrane)
   Genes: ODQ70104.1

524. PI 4-P phosphatase (1-18:0, 2-18:1), endoplasmic reticulum membrane (t_0507)
   H2O + 1-phosphatidyl-1D-myo-inositol 4-phosphate (1-18:0, 2-18:1) -> phosphate + 1-phosphatidyl-1D-myo-inositol (1-18:0, 2-18:1)  (endoplasmic reticulum membrane)
   Genes: ODQ70104.1

525. PI 4-P phosphatase (1-18:0, 2-18:2), endoplasmic reticulum membrane (t_0508)
   1-phosphatidyl-1D-myo-inositol 4-phosphate (1-18:0, 2-18:2) + H2O -> 1-phosphatidyl-1D-myo-inositol (1-18:0, 2-18:2) + phosphate  (endoplasmic reticulum membrane)
   Genes: ODQ70104.1

526. PI 4-P phosphatase (1-18:0, 2-18:3), endoplasmic reticulum membrane (t_0509)
   1-phosphatidyl-1D-myo-inositol 4-phosphate (1-18:0, 2-18:3) + H2O -> 1-phosphatidyl-1D-myo-inositol (1-18:0, 2-18:3) + phosphate  (endoplasmic reticulum membrane)
   Genes: ODQ70104.1

527. PS decarboxylase (1-16:0, 2-18:2), mitochondrial membrane (t_0529)
   phosphatidyl-L-serine (1-16:0, 2-18:2) + H+ -> phosphatidylethanolamine (1-16:0, 2-18:2) + CO2  (mitochondrial membrane)
   Genes: ODQ74415.1

528. PS decarboxylase (1-16:0, 2-18:3), mitochondrial membrane (t_0530)
   phosphatidyl-L-serine (1-16:0, 2-18:3) + H+ -> phosphatidylethanolamine (1-16:0, 2-18:3) + CO2  (mitochondrial membrane)
   Genes: ODQ74415.1

529. PS decarboxylase (1-18:0, 2-18:2), mitochondrial membrane (t_0532)
   phosphatidyl-L-serine (1-18:0, 2-18:2) + H+ -> phosphatidylethanolamine (1-18:0, 2-18:2) + CO2  (mitochondrial membrane)
   Genes: ODQ74415.1

530. PS decarboxylase (1-18:0, 2-18:3), mitochondrial membrane (t_0533)
   phosphatidyl-L-serine (1-18:0, 2-18:3) + H+ -> phosphatidylethanolamine (1-18:0, 2-18:3) + CO2  (mitochondrial membrane)
   Genes: ODQ74415.1

531. PS decarboxylase (1-16:0, 2-18:2), vacuolar membrane (t_0535)
   phosphatidyl-L-serine (1-16:0, 2-18:2) + H+ -> phosphatidylethanolamine (1-16:0, 2-18:2) + CO2  (vacuolar membrane)
   Genes: ODQ73906.1

532. PS decarboxylase (1-16:0, 2-18:3), vacuolar membrane (t_0536)
   phosphatidyl-L-serine (1-16:0, 2-18:3) + H+ -> phosphatidylethanolamine (1-16:0, 2-18:3) + CO2  (vacuolar membrane)
   Genes: ODQ73906.1

533. PS decarboxylase (1-18:0, 2-18:2), vacuolar membrane (t_0538)
   phosphatidyl-L-serine (1-18:0, 2-18:2) + H+ -> phosphatidylethanolamine (1-18:0, 2-18:2) + CO2  (vacuolar membrane)
   Genes: ODQ73906.1

534. PS decarboxylase (1-18:0, 2-18:3), vacuolar membrane (t_0539)
   phosphatidyl-L-serine (1-18:0, 2-18:3) + H+ -> phosphatidylethanolamine (1-18:0, 2-18:3) + CO2  (vacuolar membrane)
   Genes: ODQ73906.1

535. PS phospholipase B (1-16:0, 2-18:2), cell envelope (t_0541)
   phosphatidyl-L-serine (1-16:0, 2-18:2) + H2O -> linoleate + 1-acylglycerophosphoserine (16:0) + H+  (cell envelope)
   Genes: ODQ74378.1

536. PS phospholipase B (1-16:0, 2-18:3), cell envelope (t_0542)
   phosphatidyl-L-serine (1-16:0, 2-18:3) + H2O -> linolenate + 1-acylglycerophosphoserine (16:0) + H+  (cell envelope)
   Genes: ODQ74378.1

537. PS phospholipase B (1-18:0, 2-18:2), cell envelope (t_0544)
   phosphatidyl-L-serine (1-18:0, 2-18:2) + H2O -> linoleate + 1-acylglycerophosphoserine (18:0) + H+  (cell envelope)
   Genes: ODQ74378.1

538. PS phospholipase B (1-18:0, 2-18:3), cell envelope (t_0545)
   phosphatidyl-L-serine (1-18:0, 2-18:3) + H2O -> linolenate + 1-acylglycerophosphoserine (18:0) + H+  (cell envelope)
   Genes: ODQ74378.1

539. CDP-diacylglycerol synthase (1-16:0, 2-16:1), mitochondrial membrane (t_0913)
   phosphatidate (1-16:0, 2-16:1) + CTP + H+ <-> CDP-diacylglycerol (1-16:0, 2-16:1) + diphosphate  (mitochondrial membrane)
   Genes: ODQ69519.1

540. CDP-diacylglycerol synthase (1-18:0, 2-16:1), mitochondrial membrane (t_0914)
   phosphatidate (1-18:0, 2-16:1) + CTP + H+ <-> CDP-diacylglycerol (1-18:0, 2-16:1) + diphosphate  (mitochondrial membrane)
   Genes: ODQ69519.1

541. lysoPC acyltransferase (1-18:0, 2-16:1), mitochondrial membrane (t_1030)
   1-acylglycerophosphocholine (18:0) + palmitoleoyl-CoA -> phosphatidylcholine (1-18:0, 2-16:1) + CoA  (mitochondrial membrane)

542. PC phospholipase B (1-16:0, 2-16:1), cell envelope (t_1085)
   phosphatidylcholine (1-16:0, 2-16:1) + H2O -> 1-acylglycerophosphocholine (16:0) + H+ + palmitoleate  (cell envelope)
   Genes: ODQ74378.1

543. PC phospholipase B (1-18:0, 2-16:1), cell envelope (t_1086)
   phosphatidylcholine (1-18:0, 2-16:1) + H2O -> 1-acylglycerophosphocholine (18:0) + H+ + palmitoleate  (cell envelope)
   Genes: ODQ74378.1

544. PC phospholipase D (1-16:0, 2-16:1), cell envelope (t_1093)
   phosphatidylcholine (1-16:0, 2-16:1) + H2O -> phosphatidate (1-16:0, 2-16:1) + choline + H+  (cell envelope)
   Genes: ODQ74770.1

545. PC phospholipase D (1-18:0, 2-16:1), cell envelope (t_1094)
   phosphatidylcholine (1-18:0, 2-16:1) + H2O -> phosphatidate (1-18:0, 2-16:1) + choline + H+  (cell envelope)
   Genes: ODQ74770.1

546. PE phospholipase B (1-16:0, 2-16:1), cell envelope (t_1117)
   phosphatidylethanolamine (1-16:0, 2-16:1) + H2O -> 1-acylglycerophosphoethanolamine (16:0) + H+ + palmitoleate  (cell envelope)
   Genes: ODQ74378.1

547. PE phospholipase B (1-18:0, 2-16:1), cell envelope (t_1118)
   phosphatidylethanolamine (1-18:0, 2-16:1) + H2O -> 1-acylglycerophosphoethanolamine (18:0) + H+ + palmitoleate  (cell envelope)
   Genes: ODQ74378.1

548. phosphatidylinositol 3-kinase (1-16:0, 2-16:1), vacuolar membrane (t_1149)
   1-phosphatidyl-1D-myo-inositol (1-16:0, 2-16:1) + ATP -> 1-phosphatidyl-1D-myo-inositol 3-phosphate (1-16:0, 2-16:1) + H+ + ADP  (vacuolar membrane)
   Genes: ODQ70540.1 and ODQ70199.1

549. PI 3-P 5-kinase (1-16:0, 2-16:1), vacuolar membrane (t_1221)
   1-phosphatidyl-1D-myo-inositol 3-phosphate (1-16:0, 2-16:1) + ATP -> 1-phosphatidyl-1D-myo-inositol 3,5-bisphosphate (1-16:0, 2-16:1) + H+ + ADP  (vacuolar membrane)
   Genes: ODQ73775.1